One subsystem of Lactobacillus rhamnosus strain Lrh4 (Tjmoutinho/Lactobacillus), a genome-scale metabolic model of Lacticaseibacillus rhamnosus: 6 reactions and 4 genes.
The model file names no subsystems; reactions are grouped by the subsystem or pathway that their identifiers have in BiGG, VMH, KEGG or MetaCyc, so a group may be only a fragment of its pathway.

- H2O + NAD + D-Erythrose4-phosphate -> NADH + 2 H+ + 4-Phosphoerythronate in the cytosol. D-erythrose 4-phosphate:NAD+ oxidoreductase (EC 1.2.1.72), encoded by 47715_._155_._peg_._753.
- ATP + Pyridoxal <-> ADP + Pyridoxal phosphate + H+ in the cytosol. ATP:pyridoxal 5'-phosphotransferase (EC 2.7.1.35), encoded by 47715_._155_._peg_._2431 or 47715_._155_._peg_._1796.
- H2O + 4-(Phosphonooxy)-threonine -> Phosphate + 4-Hydroxy-L-threonine in the cytosol. O-Phospho-4-hydroxy-L-threonine phospho-lyase (adding water) (EC 4.2.3.1), encoded by 47715_._155_._peg_._1795.
- ATP + Pyridoxol <-> ADP + H+ + Pyridoxine phosphate in the cytosol. ATP:pyridoxine 5'-phosphotransferase (EC 2.7.1.-, 2.7.1.35), encoded by 47715_._155_._peg_._2431 or 47715_._155_._peg_._1796.
- ATP + PM <-> ADP + H+ + Pyridoxamine phosphate in the cytosol. ATP:pyridoxal 5'-phosphotransferase (EC 2.7.1.35), encoded by 47715_._155_._peg_._2431 or 47715_._155_._peg_._1796.
- L-Glutamine + Glyceraldehyde3-phosphate + D-Ribulose5-phosphate -> 3 H2O + Phosphate + Pyridoxal phosphate + L-Glutamate + H+ in the cytosol. Pyridoxal 5-phosphate synthase, no gene assigned.

Subsystem: Vitamin B6 metabolism